# Cardiolipin Biosynthesis CL(18:0/20:2(11Z,14Z)/18:1(9Z)/18:4(6Z,9Z,12Z,15Z)) (SMP0650950)

Organism: Rattus norvegicus
Category: Metabolite Pathway / Metabolic
Propagated by homology from SMP0213043

## Summary
Cardiolipin (CL) is an important component of the inner mitochondrial membrane where it constitutes about 20% of the total lipid composition. It is essential for the optimal function of numerous enzymes that are involved in mitochondrial energy metabolism (Wikipedia). Cardiolipin biosynthesis occurs mainly in the mitochondria, but there also exists an alternative synthesis route for CDP-diacylglycerol that takes place in the endoplasmic reticulum. This second route may supplement this pathway. All membrane-localized enzymes are coloured dark green in the image. First, dihydroxyacetone phosphate (or glycerone phosphate) from glycolysis is used by the cytosolic enzyme glycerol-3-phosphate dehydrogenase [NAD(+)] to synthesize sn-glycerol 3-phosphate. Second, the mitochondrial outer membrane enzyme glycerol-3-phosphate acyltransferase esterifies an acyl-group to the sn-1 position of sn-glycerol 3-phosphate to form 1-acyl-sn-glycerol 3-phosphate (lysophosphatidic acid or LPA). Third, the enzyme 1-acyl-sn-glycerol-3-phosphate acyltransferase converts LPA into phosphatidic acid (PA or 1,2-diacyl-sn-glycerol 3-phosphate) by esterifying an acyl-group to the sn-2 position of the glycerol backbone. PA is then transferred to the inner mitochondrial membrane to continue cardiolipin synthesis. Fourth, magnesium-dependent phosphatidate cytidylyltransferase catalyzes the conversion of PA into CDP-diacylglycerol. Fifth, CDP-diacylglycerol--glycerol-3-phosphate 3-phosphatidyltransferase synthesizes phosphatidylglycerophosphate (PGP). Sixth, phosphatidylglycerophosphatase and protein-tyrosine phosphatase dephosphorylates PGP to form phosphatidylglycerol (PG). Last, cardiolipin synthase catalyzes the synthesis of cardiolipin by transferring a phosphatidyl group from a second CDP-diacylglycerol to PG. It requires a divalent metal cation cofactor.

## References
PMID 15057822, PMID 22673903, PMID 15489334, PMID 15632090